One carbon pool by folate in Chlamydia psittaci Mat116
Subsystem of Path2Models BMID000000142561, a genome-scale metabolic model of Chlamydia psittaci Mat116. It holds 14 reactions and 5 genes.
The model assigns no subsystems; reactions are grouped by the KEGG pathway of their KEGG reaction, so a group may be only a fragment of its pathway. Arrows are two-way because the pipeline did not curate directions.

- (6R)-5,10-methylenetetrahydrofolate + H2O + glycine ⇌ L-serine + (6S)-5,6,7,8-tetrahydrofolate in the intracellular. 5,10-Methylenetetrahydrofolate:glycine hydroxymethyltransferase (EC 2.1.2.1), encoded by AO9_01205.
- H(+) + NADH(2-) + dihydrofolate(2-) ⇌ (6S)-5,6,7,8-tetrahydrofolate + NAD(+) in the intracellular. 5,6,7,8-tetrahydrofolate:NAD+ oxidoreductase (EC 1.5.1.3), encoded by AO9_05130.
- H(+) + NADH(2-) + folate ⇌ dihydrofolate(2-) + NAD(+) in the intracellular. dihydrofolate:NAD+ oxidoreductase (EC 1.5.1.3), encoded by AO9_05130.
- H(+) + dihydrofolate(2-) + NADPH ⇌ NADP(+) + (6S)-5,6,7,8-tetrahydrofolate in the intracellular. 5,6,7,8-tetrahydrofolate:NADP+ oxidoreductase (EC 1.5.1.3), encoded by AO9_05130.
- H(+) + NADPH + folate ⇌ dihydrofolate(2-) + NADP(+) in the intracellular. dihydrofolate:NADP+ oxidoreductase (EC 1.5.1.3), encoded by AO9_05130.
- (6R)-5,10-methylenetetrahydrofolate + NADP(+) ⇌ (6R)-5,10-methenyltetrahydrofolate + NADPH in the intracellular. 5,10-methylenetetrahydrofolate:NADP+ oxidoreductase (EC 1.5.1.5), encoded by AO9_02360.
- H2O + (6R)-5,10-methenyltetrahydrofolate ⇌ H(+) + 10-formyltetrahydrofolate(2-) in the intracellular. 5,10-Methenyltetrahydrofolate 5-hydrolase (decyclizing) (EC 3.5.4.9, 6.3.4.3), encoded by AO9_02360.
- (6S)-5,6,7,8-tetrahydrofolate + N-formylmethionyl-tRNA(fMet) ⇌ 10-formyltetrahydrofolate(2-) + Met-tRNA(Met) in the intracellular. 10-Formyltetrahydrofolate:L-methionyl-tRNA N-formyltransferase (EC 2.1.2.9), encoded by AO9_00475.
- H(+) + ATP + 5-Formyltetrahydrofolate ⇌ H(+) + (6R)-5,10-methenyltetrahydrofolate + ADP + phosphate in the intracellular. 5-Formyltetrahydrofolate cyclo-ligase (ADP-forming) (EC 6.3.3.2), encoded by AO9_05110.
- (6R)-5,10-methylenetetrahydrofolate + NAD(+) ⇌ NADH(2-) + (6R)-5,10-methenyltetrahydrofolate in the intracellular. 5,10-methylenetetrahydrofolate:NAD+ oxidoreductase (EC 1.5.1.15, 1.5.1.5), encoded by AO9_02360.
- 2 H(+) + 2 NADH(2-) + folate ⇌ (6S)-5,6,7,8-tetrahydrofolate + 2 NAD(+) in the intracellular. 5,6,7,8-tetrahydrofolate:NAD+ oxidoreductase (EC 1.5.1.3), encoded by AO9_05130.
- 2 H(+) + 2 NADPH + folate ⇌ 2 NADP(+) + (6S)-5,6,7,8-tetrahydrofolate in the intracellular. 5,6,7,8-tetrahydrofolate:NADP+ oxidoreductase (EC 1.5.1.3), encoded by AO9_05130.
- D-alanine zwitterion + (6R)-5,10-methylenetetrahydrofolate + H2O ⇌ 2-methylserine zwitterion + (6S)-5,6,7,8-tetrahydrofolate in the intracellular. 5,10-Methylenetetrahydrofolate:D-alanine 2-hydroxymethyltransferase (EC 2.1.2.7), encoded by AO9_01205.
- NH4(+) + dihydrolipoylprotein + (6R)-5,10-methylenetetrahydrofolate ⇌ (6S)-5,6,7,8-tetrahydrofolate + S(8)-aminomethyldihydrolipoylprotein in the intracellular. S-aminomethyldihydrolipoylprotein:(6S)-tetrahydrofolate aminomethyltransferase (ammonia-forming) (EC 2.1.2.10), encoded by AO9_01205.

Genes: AO9_01205, AO9_05130, AO9_02360, AO9_05110, AO9_00475